A KEGG organism pathway
Organism: Amycolatopsis sp. DSM 110486 (Prokaryotes > Bacteria > Actinomycetota > Amycolatopsis)
Projected from a reference pathway through KEGG orthologs, so not all of it need apply to this organism.
Only part of this genome's gene assignments is listed here.

[Reactions]
Formaldehyde => Formate. Formaldehyde + NAD+ + H2O <=> Formate + NADH + H+ (R00604, EC 1.2.1.46). Catalysed by glutathione-independent formaldehyde dehydrogenase: fdhA (K1T34_48010), fdhA (K1T34_50240).
Chloroacetaldehyde => Chloroacetic acid. Chloroacetaldehyde + NAD+ + H2O <=> Chloroacetic acid + NADH + H+ (R05286, EC 1.2.1.3). Catalysed by aldehyde dehydrogenase (NAD+): K1T34_16330, K1T34_22910, K1T34_25605, K1T34_38145.
trans-3-Chloroallyl aldehyde => trans-3-Chloroacrylic acid. trans-3-Chloroallyl aldehyde + H2O <=> trans-3-Chloroacrylic acid + 2 H+ (R05237, EC 1.2.1.3). Catalysed by aldehyde dehydrogenase (NAD+): K1T34_16330, K1T34_22910, K1T34_25605, K1T34_38145.
cis-3-Chloroallyl aldehyde => cis-3-Chloroacrylic acid. cis-3-Chloroallyl aldehyde + H2O <=> cis-3-Chloroacrylic acid + 2 H+ (R05238, EC 1.2.1.3). Catalysed by aldehyde dehydrogenase (NAD+): K1T34_16330, K1T34_22910, K1T34_25605, K1T34_38145.

The pathway described above: Chloroalkane and chloroalkene degradation - Amycolatopsis sp. DSM 110486
KEGG pathway amyd00625
Class: Metabolism > Xenobiotics biodegradation and metabolism
